The Consensus Genome-Scale Metabolic Model of Yeast (hongzhonglu/digital_cell_course): Transport [erm, gm]
Organism: Saccharomyces cerevisiae S288C
24 reactions.

- diglyceride (1-16:0, 2-16:1) [endoplasmic reticulum membrane] ⇌ diglyceride (1-16:0, 2-16:1) [Golgi membrane]. diglyceride (1-16:0, 2-16:1) transport, ER membrane-Golgi membrane, no gene assigned.
- diglyceride (1-16:1, 2-16:1) [endoplasmic reticulum membrane] ⇌ diglyceride (1-16:1, 2-16:1) [Golgi membrane]. diglyceride (1-16:1, 2-16:1) transport, ER membrane-Golgi membrane, no gene assigned.
- diglyceride (1-18:0, 2-16:1) [endoplasmic reticulum membrane] ⇌ diglyceride (1-18:0, 2-16:1) [Golgi membrane]. diglyceride (1-18:0, 2-16:1) transport, ER membrane-Golgi membrane, no gene assigned.
- diglyceride (1-18:1, 2-16:1) [endoplasmic reticulum membrane] ⇌ diglyceride (1-18:1, 2-16:1) [Golgi membrane]. diglyceride (1-18:1, 2-16:1) transport, ER membrane-Golgi membrane, no gene assigned.
- diglyceride (1-16:0, 2-18:1) [endoplasmic reticulum membrane] ⇌ diglyceride (1-16:0, 2-18:1) [Golgi membrane]. diglyceride (1-16:0, 2-18:1) transport, ER membrane-Golgi membrane, no gene assigned.
- diglyceride (1-16:1, 2-18:1) [endoplasmic reticulum membrane] ⇌ diglyceride (1-16:1, 2-18:1) [Golgi membrane]. diglyceride (1-16:1, 2-18:1) transport, ER membrane-Golgi membrane, no gene assigned.
- diglyceride (1-18:0, 2-18:1) [endoplasmic reticulum membrane] ⇌ diglyceride (1-18:0, 2-18:1) [Golgi membrane]. diglyceride (1-18:0, 2-18:1) transport, ER membrane-Golgi membrane, no gene assigned.
- diglyceride (1-18:1, 2-18:1) [endoplasmic reticulum membrane] ⇌ diglyceride (1-18:1, 2-18:1) [Golgi membrane]. diglyceride (1-18:1, 2-18:1) transport, ER membrane-Golgi membrane, no gene assigned.
- phosphatidate (1-16:0, 2-16:1) [endoplasmic reticulum membrane] ⇌ phosphatidate (1-16:0, 2-16:1) [Golgi membrane]. phosphatidate (1-16:0, 2-16:1) transport, ER membrane-Golgi membrane, no gene assigned.
- phosphatidate (1-16:1, 2-16:1) [endoplasmic reticulum membrane] ⇌ phosphatidate (1-16:1, 2-16:1) [Golgi membrane]. phosphatidate (1-16:1, 2-16:1) transport, ER membrane-Golgi membrane, no gene assigned.
- phosphatidate (1-18:0, 2-16:1) [endoplasmic reticulum membrane] ⇌ phosphatidate (1-18:0, 2-16:1) [Golgi membrane]. phosphatidate (1-18:0, 2-16:1) transport, ER membrane-Golgi membrane, no gene assigned.
- phosphatidate (1-18:1, 2-16:1) [endoplasmic reticulum membrane] ⇌ phosphatidate (1-18:1, 2-16:1) [Golgi membrane]. phosphatidate (1-18:1, 2-16:1) transport, ER membrane-Golgi membrane, no gene assigned.
- phosphatidate (1-16:0, 2-18:1) [endoplasmic reticulum membrane] ⇌ phosphatidate (1-16:0, 2-18:1) [Golgi membrane]. phosphatidate (1-16:0, 2-18:1) transport, ER membrane-Golgi membrane, no gene assigned.
- phosphatidate (1-16:1, 2-18:1) [endoplasmic reticulum membrane] ⇌ phosphatidate (1-16:1, 2-18:1) [Golgi membrane]. phosphatidate (1-16:1, 2-18:1) transport, ER membrane-Golgi membrane, no gene assigned.
- phosphatidate (1-18:0, 2-18:1) [endoplasmic reticulum membrane] ⇌ phosphatidate (1-18:0, 2-18:1) [Golgi membrane]. phosphatidate (1-18:0, 2-18:1) transport, ER membrane-Golgi membrane, no gene assigned.
- phosphatidate (1-18:1, 2-18:1) [endoplasmic reticulum membrane] ⇌ phosphatidate (1-18:1, 2-18:1) [Golgi membrane]. phosphatidate (1-18:1, 2-18:1) transport, ER membrane-Golgi membrane, no gene assigned.
- 1-phosphatidyl-1D-myo-inositol (1-16:0, 2-16:1) [endoplasmic reticulum membrane] ⇌ 1-phosphatidyl-1D-myo-inositol (1-16:0, 2-16:1) [Golgi membrane]. 1-phosphatidyl-1D-myo-inositol (1-16:0, 2-16:1) transport, ER membrane-Golgi membrane, no gene assigned.
- 1-phosphatidyl-1D-myo-inositol (1-16:1, 2-16:1) [endoplasmic reticulum membrane] ⇌ 1-phosphatidyl-1D-myo-inositol (1-16:1, 2-16:1) [Golgi membrane]. 1-phosphatidyl-1D-myo-inositol (1-16:1, 2-16:1) transport, ER membrane-Golgi membrane, no gene assigned.
- 1-phosphatidyl-1D-myo-inositol (1-18:0, 2-16:1) [endoplasmic reticulum membrane] ⇌ 1-phosphatidyl-1D-myo-inositol (1-18:0, 2-16:1) [Golgi membrane]. 1-phosphatidyl-1D-myo-inositol (1-18:0, 2-16:1) transport, ER membrane-Golgi membrane, no gene assigned.
- 1-phosphatidyl-1D-myo-inositol (1-18:1, 2-16:1) [endoplasmic reticulum membrane] ⇌ 1-phosphatidyl-1D-myo-inositol (1-18:1, 2-16:1) [Golgi membrane]. 1-phosphatidyl-1D-myo-inositol (1-18:1, 2-16:1) transport, ER membrane-Golgi membrane, no gene assigned.
- 1-phosphatidyl-1D-myo-inositol (1-16:0, 2-18:1) [endoplasmic reticulum membrane] ⇌ 1-phosphatidyl-1D-myo-inositol (1-16:0, 2-18:1) [Golgi membrane]. 1-phosphatidyl-1D-myo-inositol (1-16:0, 2-18:1) transport, ER membrane-Golgi membrane, no gene assigned.
- 1-phosphatidyl-1D-myo-inositol (1-16:1, 2-18:1) [endoplasmic reticulum membrane] ⇌ 1-phosphatidyl-1D-myo-inositol (1-16:1, 2-18:1) [Golgi membrane]. 1-phosphatidyl-1D-myo-inositol (1-16:1, 2-18:1) transport, ER membrane-Golgi membrane, no gene assigned.
- 1-phosphatidyl-1D-myo-inositol (1-18:0, 2-18:1) [endoplasmic reticulum membrane] ⇌ 1-phosphatidyl-1D-myo-inositol (1-18:0, 2-18:1) [Golgi membrane]. 1-phosphatidyl-1D-myo-inositol (1-18:0, 2-18:1) transport, ER membrane-Golgi membrane, no gene assigned.
- 1-phosphatidyl-1D-myo-inositol (1-18:1, 2-18:1) [endoplasmic reticulum membrane] ⇌ 1-phosphatidyl-1D-myo-inositol (1-18:1, 2-18:1) [Golgi membrane]. 1-phosphatidyl-1D-myo-inositol (1-18:1, 2-18:1) transport, ER membrane-Golgi membrane, no gene assigned.